# Cardiolipin Biosynthesis CL(i-12:0/a-21:0/a-25:0/a-17:0) (SMP0050506, PW051414)

Organism: Homo sapiens
Category: Disease

## Description
Cardiolipin (CL) is an important component of the inner mitochondrial membrane where it constitutes about 20% of the total lipid composition. It is essential for the optimal function of numerous enzymes that are involved in mitochondrial energy metabolism. (Wikipedia) Cardiolipin biosynthesis occurs mainly in the mitochondria, but there also exists an alternative synthesis route for CDP-diacylglycerol that takes place in the endoplasmic reticulum. This second route may supplement this pathway. All membrane-localized enzymes are coloured dark green in the image. First, dihydroxyacetone phosphate (or glycerone phosphate) from glycolysis is used by the cytosolic enzyme glycerol-3-phosphate dehydrogenase [NAD(+)] to synthesize sn-glycerol 3-phosphate. Second, the mitochondrial outer membrane enzyme glycerol-3-phosphate acyltransferase esterifies an acyl-group to the sn-1 position of sn-glycerol 3-phosphate to form 1-acyl-sn-glycerol 3-phosphate (lysophosphatidic acid or LPA). Third, the enzyme 1-acyl-sn-glycerol-3-phosphate acyltransferase converts LPA into phosphatidic acid (PA or 1,2-diacyl-sn-glycerol 3-phosphate) by esterifying an acyl-group to the sn-2 position of the glycerol backbone. PA is then transferred to the inner mitochondrial membrane to continue cardiolipin synthesis. Fourth, magnesium-dependent phosphatidate cytidylyltransferase catalyzes the conversion of PA into CDP-diacylglycerol. Fifth, CDP-diacylglycerol--glycerol-3-phosphate 3-phosphatidyltransferase synthesizes phosphatidylglycerophosphate (PGP). Sixth, phosphatidylglycerophosphatase and protein-tyrosine phosphatase dephosphorylates PGP to form phosphatidylglycerol (PG). Last, cardiolipin synthase catalyzes the synthesis of cardiolipin by transferring a phosphatidyl group from a second CDP-diacylglycerol to PG. It requires a divalent metal cation cofactor. Newly synthesized cardiolipins undergo remodeling, a process carried out by the enzyme tafazzin. A mutated tafazzin gene disrupts this post-synthetic remodeling and causes Barth syndrome (BTHS), an X-linked human disease (PMID: 16973164). BTHS patients seem to lack acyl specificity and consequently, many potential cardiolipin species can exist (PMID: 16226238).

## Proteins
Phosphatidate cytidylyltransferase 2 (CDS2, O95674); Cardiolipin synthase (CRLS1, Q9UJA2); CDP-diacylglycerol--glycerol-3-phosphate 3-phosphatidyltransferase, mitochondrial (PGS1, Q32NB8); Glycerol-3-phosphate acyltransferase 1, mitochondrial (GPAM, Q9HCL2); Glycerol-3-phosphate dehydrogenase [NAD(+)], cytoplasmic (GPD1, P21695); Phosphatidylglycerophosphatase and protein-tyrosine phosphatase 1 (PTPMT1, Q8WUK0); 1-acyl-sn-glycerol-3-phosphate acyltransferase epsilon (AGPAT5, Q9NUQ2)

## Metabolites
Anteisoheneicosanoyl-CoA; CDP-DG(a-25:0/a-17:0); CDP-DG(i-12:0/a-21:0); CL(i-12:0/a-21:0/a-25:0/a-17:0); Coenzyme A; Cytidine monophosphate; Cytidine triphosphate; Dihydroxyacetone phosphate; Glycerol 3-phosphate; Hydrogen Ion; Isododecanoyl-CoA; LPA(i-12:0/0:0); NAD; NADH; PA(i-12:0/a-21:0); PG(i-12:0/a-21:0); PGP(i-12:0/a-21:0); Phosphate; Pyrophosphate; Water

## Reactions and transport
1. NADH + Dihydroxyacetone phosphate + Hydrogen Ion => NAD + Glycerol 3-phosphate; catalyst: Glycerol-3-phosphate dehydrogenase [NAD(+)], cytoplasmic (GPD1)
2. Isododecanoyl-CoA + Glycerol 3-phosphate => Coenzyme A + LPA(i-12:0/0:0); catalyst: Glycerol-3-phosphate acyltransferase 1, mitochondrial (GPAM)
3. LPA(i-12:0/0:0) + Anteisoheneicosanoyl-CoA => Coenzyme A + PA(i-12:0/a-21:0); catalyst: 1-acyl-sn-glycerol-3-phosphate acyltransferase epsilon (AGPAT5)
4. Cytidine triphosphate + PA(i-12:0/a-21:0) => CDP-DG(i-12:0/a-21:0) + Pyrophosphate; catalyst: Phosphatidate cytidylyltransferase 2 (CDS2); EC 2.7.7.41
5. CDP-DG(i-12:0/a-21:0) + Glycerol 3-phosphate => Cytidine monophosphate + PGP(i-12:0/a-21:0); catalyst: CDP-diacylglycerol--glycerol-3-phosphate 3-phosphatidyltransferase, mitochondrial (PGS1); EC 2.7.8.5
6. Water + PGP(i-12:0/a-21:0) => Phosphate + PG(i-12:0/a-21:0); catalyst: Phosphatidylglycerophosphatase and protein-tyrosine phosphatase 1 (PTPMT1)
7. CDP-DG(a-25:0/a-17:0) + PG(i-12:0/a-21:0) => Cytidine monophosphate + CL(i-12:0/a-21:0/a-25:0/a-17:0); catalyst: Cardiolipin synthase (CRLS1)

## Linked pathways
Glycolysis via Dihydroxyacetone phosphate

## References
PMID 16678169, PMID 21173190, PMID 22409430, PMID 18238778, PMID 16460752, PMID 24549054, PMID 7772607, PMID 14702039, PMID 17974005